One subsystem of NP_bin_35_pep (JianfengLiu1/Biohydrogen_GEMs_iMeta), a genome-scale metabolic model of an organism or community that the file does not name: 7 reactions and 8 genes.
The model file names no subsystems; reactions are grouped by the subsystem or pathway that their identifiers have in BiGG, VMH, KEGG or MetaCyc, so a group may be only a fragment of its pathway.

1. Alanyl aminopeptidase (cys-gly), EC 3.4.11.1, 3.4.11.2, 3.4.11.23, 3.4.13.-, 3.4.13.18
   Cys Gly + H2O -> L-Cysteine + Glycine  (cytosol)
   Genes: NP_bin_35_GM001827 or NP_bin_35_GM002553

2. 3',5'-bisphosphate nucleotidase, EC 3.1.3.7, 3.1.3.97
   H2O + Adenosine 3',5'-bisphosphate -> AMP + Phosphate  (cytosol)
   Genes: NP_bin_35_GM000059

3. Sulfate adenyltransferase, EC 2.7.7.4
   ATP + GTP + H2O + Sulfate -> Adenosine 5'-phosphosulfate + GDP + Phosphate + Diphosphate  (cytosol)
   Genes: NP_bin_35_GM000060

4. Serine O-acetyltransferase, EC 2.3.1.30
   Acetyl-CoA + L-Serine <-> O-Acetyl-L-serine + CoA  (cytosol)
   Genes: NP_bin_35_GM002596

5. Cysteine synthase  Thiosulfate, EC 2.5.1.47, 2.5.1.49, 4.2.99.8
   O-Acetyl-L-serine + Reduced thioredoxin + Thiosulfate -> Acetate + L-Cysteine + H+ + Sulfite + Oxidized thioredoxin  (cytosol)
   Genes: NP_bin_35_GM001768

6. Cysteine synthase, EC 2.5.1.47, 2.5.1.65
   O-Acetyl-L-serine + Hydrogen sulfide -> Acetate + L-Cysteine + H+  (cytosol)
   Genes: NP_bin_35_GM001768 or NP_bin_35_GM002221 or NP_bin_35_GM002234

7. Cysteine synthase, EC 2.5.1.47, 2.5.1.65
   O-Acetyl-L-serine + Hydrogen sulfide -> Acetate + L-Cysteine + H+  (cytosol)
   Genes: NP_bin_35_GM001768

Subsystem: Cysteine Metabolism